Path2Models BMID000000140968: Purine metabolism
Organism: Escherichia coli (strain 55989 / EAEC)
111 reactions and 159 genes.
The model assigns no subsystems; reactions are grouped by the KEGG pathway of their KEGG reaction, so a group may be only a fragment of its pathway. Arrows are two-way because the pipeline did not curate directions.

- pyruvate + ATP <-> H(+) + ADP + phosphoenolpyruvate in the intracellular. ATP:pyruvate 2-O-phosphotransferase (EC 2.7.1.40), encoded by EC55989_1843 or EC55989_2033 or EC55989_2803 or EC55989_1870 or MetaCyc_GJOM_1877_MONOMER or MetaCyc_GJOM_2069_MONOMER.
- H(+) + pyruvate + GTP <-> H(+) + GDP(2-) + phosphoenolpyruvate in the intracellular. GTP:pyruvate 2-O-phosphotransferase (EC 2.7.1.40), encoded by EC55989_1843 or EC55989_2033 or EC55989_2803.
- thioredoxin + GDP(2-) <-> thioredoxin disulfide + H2O + dGDP in the intracellular. 2'-Deoxyguanosine 5'-diphosphate:oxidized-thioredoxin 2'-oxidoreductase (EC 1.17.4.1), encoded by EC55989_2482 or EC55989_2483 or EC55989_2943 or EC55989_2944.
- dGDP + ADP <-> ATP + dGMP(2-) in the intracellular. ATP:dGMP phosphotransferase (EC 2.7.4.12, 2.7.4.8), encoded by EC55989_4114.
- H2O + dGMP(2-) <-> 2'-deoxyguanosine + phosphate in the intracellular. 2'-Deoxyguanosine 5'-monophosphate phosphohydrolase (EC 3.1.3.2, 3.1.3.31, 3.1.3.5, 3.1.3.6, 3.6.1.11), encoded by EC55989_0493 or EC55989_2535 or EC55989_3016 or EC55989_5035.
- guanine + 2-deoxy-alpha-D-ribose 1-phosphate(2-) <-> 2'-deoxyguanosine + phosphate in the intracellular. Deoxyguanosine:orthophosphate ribosyltransferase (EC 2.4.2.1, 2.4.2.4), encoded by EC55989_5046 or MetaCyc_GJOM_2750_MONOMER or MetaCyc_GJOM_5121_MONOMER.
- H2O + dGTP(3-) <-> H(+) + triphosphate(4-) + 2'-deoxyguanosine in the intracellular. dGTP triphosphohydrolase (EC 3.1.5.1), encoded by EC55989_0155 or MetaCyc_GJOM_158_MONOMER.
- H(+) + dGMP(2-) + ADP <-> ATP + 2'-deoxyguanosine in the intracellular. ATP:deoxyguanosine 5'-phosphotransferase (EC 2.7.1.113, 2.7.1.74), encoded by EC55989_0493 or EC55989_2535 or EC55989_3016 or EC55989_5035.
- H2O + dGTP(3-) <-> H(+) + diphosphate(3-) + dGMP(2-) in the intracellular. 2'-Deoxyguanosine 5'-triphosphate diphosphohydrolase (EC 3.5.4.25, 3.6.1.-, 3.6.1.19, 3.6.1.23, 3.6.1.55, 3.6.1.56), encoded by EC55989_3247.
- H2O + L-glutamine zwitterion + 5-phosphoribosyl diphosphate <-> diphosphate(3-) + 5-phosphonato-D-ribosylaminium(1-) + L-glutamate in the intracellular. 5-phosphoribosylamine:diphosphate phospho-alpha-D-ribosyltransferase (glutamate-amidating) (EC 2.4.2.14), encoded by EC55989_2556 or MetaCyc_GJOM_2607_MONOMER.
- H2O + 5'-xanthylate(2-) + ATP + L-glutamine zwitterion <-> 2 H(+) + diphosphate(3-) + GMP(3-) + AMP + L-glutamate in the intracellular. Xanthosine-5'-phosphate:L-glutamine amido-ligase (AMP-forming) (EC 6.3.4.1, 6.3.5.2), encoded by EC55989_2792 or MetaCyc_GJOM_2846_MONOMER.
- H2O + ATP + L-glutamine zwitterion + N(2)-formyl-N(1)-(5-phospho-D-ribosyl)glycinamide(2-) <-> H(+) + 2-(Formamido)-N1-(5-prime-phosphoribosyl)acetamidine + ADP + L-glutamate + phosphate in the intracellular. 5'-Phosphoribosylformylglycinamide:L-glutamine amido-ligase (ADP-forming) (EC 6.3.5.3), encoded by EC55989_2844 or MetaCyc_GJOM_2900_MONOMER.
- H(+) + ATP + 2-(Formamido)-N1-(5-prime-phosphoribosyl)acetamidine <-> H(+) + 5-amino-1-(5-phosphonato-D-ribosyl)imidazol-3-ium + ADP + phosphate in the intracellular. 2-(Formamido)-N1-(5-phosphoribosyl)acetamidine cyclo-ligase (ADP-forming) (EC 6.3.3.1), encoded by EC55989_2784 or MetaCyc_GJOM_2838_MONOMER.
- 2 H(+) + 5-carboxylatoamino-1-(5-O-phosphonato-D-ribosyl)imidazole(3-) + ADP + phosphate <-> ATP + 5-amino-1-(5-phosphonato-D-ribosyl)imidazol-3-ium + bicarbonate in the intracellular. 5-amino-1-(5-phospho-D-ribosyl)imidazole:carbon-dioxide ligase (ADP-forming) (EC 6.3.4.18), encoded by EC55989_0536 or MetaCyc_GJOM_543_MONOMER.
- 2 H(+) + 5-amino-1-(5-phosphonato-D-ribosyl)imidazole-4-carboxylate <-> CO(2) + 5-amino-1-(5-phosphonato-D-ribosyl)imidazol-3-ium in the intracellular. 1-(5-phospho-D-ribosyl)-5-amino-4-imidazolecarboxylate carboxy-lyase (EC 4.1.1.21), encoded by MetaCyc_GJOM_543_MONOMER or MetaCyc_GJOM_544_MONOMER.
- 2 H(+) + H2O + allantoate <-> CO(2) + NH4(+) + (S)-2-ureidoglycine in the intracellular. allantoate amidinohydrolase (decarboxylating) (EC 3.5.3.9), encoded by EC55989_0530.
- H2O + (S)-2-ureidoglycine <-> NH4(+) + (-)-ureidoglycolate in the intracellular. Ureidoglycine aminohydrolase (EC 3.5.3.-, 3.5.3.9), encoded by EC55989_0529.
- H(+) + H2O + 2'-deoxyadenosine <-> NH4(+) + 2'-deoxyinosine in the intracellular. Deoxyadenosine aminohydrolase (EC 3.5.4.17, 3.5.4.4), encoded by EC55989_1790 or MetaCyc_GJOM_1823_MONOMER.
- hypoxanthine + 2-deoxy-alpha-D-ribose 1-phosphate(2-) <-> phosphate + 2'-deoxyinosine in the intracellular. Deoxyinosine:orthophosphate ribosyltransferase (EC 2.4.2.1, 2.4.2.4), encoded by EC55989_5046 or MetaCyc_GJOM_2750_MONOMER or MetaCyc_GJOM_5121_MONOMER.
- H(+) + H2O + adenosine <-> NH4(+) + inosine in the intracellular. Adenosine aminohydrolase (EC 3.5.4.4), encoded by EC55989_1790 or MetaCyc_GJOM_1823_MONOMER.
- H(+) + IMP(2-) + ADP <-> ATP + inosine in the intracellular. ATP:inosine 5'-phosphotransferase (EC 2.7.1.73), encoded by EC55989_0490 or MetaCyc_GJOM_495_MONOMER.
- inosine + phosphate <-> IMP(2-) + H2O in the intracellular. Inosine 5'-monophosphate phosphohydrolase (EC 3.1.3.1, 3.1.3.31, 3.1.3.5), encoded by EC55989_0493 or EC55989_2535 or EC55989_3016 or EC55989_5035.
- H(+) + IMP(2-) + L-aspartate(1-) + GTP <-> 2 H(+) + GDP(2-) + N(6)-(1,2-dicarboxylatoethyl)-AMP(4-) + phosphate in the intracellular. IMP:L-aspartate ligase (GDP-forming) (EC 6.3.4.4), encoded by EC55989_4732 or MetaCyc_GJOM_4806_MONOMER.
- AMP + fumarate(2-) <-> N(6)-(1,2-dicarboxylatoethyl)-AMP(4-) in the intracellular. N6-(1,2-dicarboxyethyl)AMP AMP-lyase (fumarate-forming) (EC 4.3.2.2), encoded by EC55989_1244 or MetaCyc_GJOM_1268_MONOMER.
- H(+) + GMP(3-) + ATP <-> GDP(2-) + ADP in the intracellular. ATP:GMP phosphotransferase (EC 2.7.4.8), encoded by EC55989_4114 or MetaCyc_GJOM_4181_MONOMER.
- H(+) + guanosine 3',5'-bis(diphosphate) + H2O <-> diphosphate(3-) + GDP(2-) in the intracellular. guanosine-3',5'-bis(diphosphate) 3'-diphosphohydrolase (EC 3.1.7.2), encoded by EC55989_4116 or MetaCyc_GJOM_4183_MONOMER.
- A 3'-phosphopolynucleotide + phosphate <-> GDP(2-) + A 3'-phosphopolynucleotide in the intracellular. polyribonucleotide:phosphate guanylyltransferase (EC 2.7.7.8), encoded by EC55989_3584.
- A 3'-phosphopolynucleotide + phosphate <-> A 3'-phosphopolynucleotide + ADP in the intracellular. polyribonucleotide:phosphate adenylyltransferase (EC 2.7.7.8), encoded by EC55989_3584.
- ATP + A 3'-phosphopolynucleotide <-> diphosphate(3-) + A 3'-phosphopolynucleotide in the intracellular. ATP:polynucleotide adenylyltransferase (EC 2.7.7.19, 2.7.7.48, 2.7.7.6), encoded by EC55989_3712 or EC55989_4115 or EC55989_4471 or EC55989_4472.
- A 3'-phosphopolynucleotide + GTP <-> diphosphate(3-) + A 3'-phosphopolynucleotide in the intracellular. GTP:RNA guanylyltransferase (DNA-directed) (EC 2.7.7.48, 2.7.7.6), encoded by EC55989_3712 or EC55989_4115 or EC55989_4471 or EC55989_4472.
- ATP <-> diphosphate(3-) + 3',5'-cyclic AMP(1-) in the intracellular. ATP diphosphate-lyase (cyclizing; 3',5'-cyclic-AMP-forming) (EC 4.6.1.1), encoded by EC55989_4276 or MetaCyc_GJOM_3539_MONOMER or MetaCyc_GJOM_4349_MONOMER.
- H2O + 3',5'-cyclic AMP(1-) <-> H(+) + AMP in the intracellular. adenosine 3',5'-phosphate 5'-nucleotidohydrolase (EC 3.1.4.17, 3.1.4.53), encoded by MetaCyc_GJOM_1653_MONOMER.
- diphosphate(3-) + DNA <-> dATP + DNA in the intracellular. Deoxyadenosine 5'-triphosphate:DNA deoxynucleotidyltransferase (DNA-directed) (EC 2.7.7.7), encoded by EC55989_0178 or EC55989_0214 or EC55989_0483 or EC55989_0632 or EC55989_1211 or EC55989_2020 or EC55989_4170 or EC55989_4339 or EC55989_4817 or EC55989_5033.
- thioredoxin + ATP <-> thioredoxin disulfide + H2O + dATP in the intracellular. 2'-Deoxyadenosine 5'-triphosphate:oxydized-thioredoxin 2'-oxidoreductase (EC 1.17.4.2), encoded by EC55989_4796.
- ATP + dADP <-> dATP + ADP in the intracellular. ATP:dADP phosphotransferase (EC 2.7.4.6), encoded by EC55989_2803 or EC55989_1843 or EC55989_2033 or MetaCyc_GJOM_2858_MONOMER.
- pyruvate + dATP <-> H(+) + dADP + phosphoenolpyruvate in the intracellular. dATP:pyruvate 2-O-phosphotransferase (EC 2.7.1.40), encoded by EC55989_1843 or EC55989_2033 or EC55989_2803.
- thioredoxin + ADP <-> thioredoxin disulfide + H2O + dADP in the intracellular. 2'-Deoxyadenosine 5'-diphosphate:oxidized-thioredoxin 2'-oxidoreductase (EC 1.17.4.1), encoded by EC55989_2482 or EC55989_2483 or EC55989_2943 or EC55989_2944 or MetaCyc_GJOM_2534_MONOMER or MetaCyc_GJOM_2535_MONOMER or MetaCyc_GJOM_3003_MONOMER or MetaCyc_GJOM_3004_MONOMER.
- dADP + ADP <-> ATP + dAMP in the intracellular. ATP:dAMP phosphotransferase (EC 2.7.4.11, 2.7.4.3), encoded by EC55989_0487.
- H2O + dAMP <-> 2'-deoxyadenosine + phosphate in the intracellular. 2'-Deoxyadenosine 5'-monophosphate phosphohydrolase (EC 3.1.3.5), encoded by EC55989_0493 or EC55989_2535 or EC55989_3016 or EC55989_5035.
- adenine + 2-deoxy-alpha-D-ribose 1-phosphate(2-) <-> 2'-deoxyadenosine + phosphate in the intracellular. Deoxyadenosine:orthophosphate ribosyltransferase (EC 2.4.2.1, 2.4.2.4), encoded by EC55989_5046.
- H(+) + dAMP + ADP <-> ATP + 2'-deoxyadenosine in the intracellular. ATP:deoxyadenosine 5'-phosphotransferase (EC 2.7.1.74, 2.7.1.76), encoded by EC55989_0493 or EC55989_2535 or EC55989_3016 or EC55989_5035.
- thioredoxin + GTP <-> thioredoxin disulfide + H2O + dGTP(3-) in the intracellular. 2'-Deoxyguanosine 5'-triphosphate:oxydized-thioredoxin 2'-oxidoreductase (EC 1.17.4.2), encoded by EC55989_4796.
- H(+) + ATP + dGDP <-> dGTP(3-) + ADP in the intracellular. ATP:dGDP phosphotransferase (EC 2.7.4.6), encoded by EC55989_2803 or EC55989_1843 or EC55989_2033 or MetaCyc_GJOM_2858_MONOMER.
- diphosphate(3-) + DNA <-> dGTP(3-) + DNA in the intracellular. Deoxyguanosine 5'-triphosphate:DNA deoxynucleotidyltransferase (DNA-directed) (EC 2.7.7.7), encoded by EC55989_0178 or EC55989_0214 or EC55989_0483 or EC55989_0632 or EC55989_1211 or EC55989_2020 or EC55989_4170 or EC55989_4339 or EC55989_4817 or EC55989_5033.
- pyruvate + dGTP(3-) <-> H(+) + dGDP + phosphoenolpyruvate in the intracellular. dGTP:pyruvate 2-O-phosphotransferase (EC 2.7.1.40), encoded by EC55989_1843 or EC55989_2033 or EC55989_2803.
- adenine + 5-phosphoribosyl diphosphate <-> diphosphate(3-) + AMP in the intracellular. AMP:diphosphate phospho-D-ribosyltransferase (EC 2.4.2.7, 2.4.2.8), encoded by EC55989_0482 or MetaCyc_GJOM_487_MONOMER.
- 2 H(+) + diphosphate(3-) + GMP(3-) + AMP <-> NH4(+) + 5'-xanthylate(2-) + ATP in the intracellular. Xanthosine-5'-phosphate:ammonia ligase (AMP-forming) (EC 6.3.4.1, 6.3.5.2), encoded by EC55989_2792 or MetaCyc_GJOM_2846_MONOMER.
- H(+) + adenine + H2O <-> NH4(+) + hypoxanthine in the intracellular. Adenine aminohydrolase (EC 3.5.4.2), encoded by EC55989_4133 or MetaCyc_GJOM_4200_MONOMER.
- hypoxanthine + 5-phosphoribosyl diphosphate <-> diphosphate(3-) + IMP(2-) in the intracellular. IMP:diphosphate phospho-D-ribosyltransferase (EC 2.4.2.8), encoded by EC55989_0118 or MetaCyc_GJOM_123_MONOMER.
- 2 H(+) + GMP(3-) + NADPH <-> IMP(2-) + NH4(+) + NADP(+) in the intracellular. inosine-5'-phosphate:NADP+ oxidoreductase (aminating) (EC 1.6.6.8, 1.7.1.7), encoded by EC55989_0098 or MetaCyc_GJOM_102_MONOMER.
- H(+) + NADH(2-) + 5'-xanthylate(2-) <-> IMP(2-) + H2O + NAD(+) in the intracellular. IMP:NAD+ oxidoreductase (EC 1.1.1.205), encoded by EC55989_2793 or MetaCyc_GJOM_2847_MONOMER.
- H2O + ITP(3-) <-> H(+) + diphosphate(3-) + IMP(2-) in the intracellular. Inosine 5'-triphosphate pyrophosphohydrolase (EC 3.6.1.-, 3.6.1.19, 3.6.1.8), encoded by EC55989_3056 or EC55989_3247.
- IMP(2-) + H2O <-> 5-formamido-1-(5-phospho-D-ribosyl)imidazole-4-carboxamide(2-) in the intracellular. IMP 1,2-hydrolase (decyclizing) (EC 2.1.2.3, 3.5.4.10), encoded by EC55989_4491 or MetaCyc_GJOM_4565_MONOMER.
- 10-formyltetrahydrofolate(2-) + 5-amino-1-(5-phospho-D-ribosyl)imidazole-4-carboxamide(2-) <-> 5-formamido-1-(5-phospho-D-ribosyl)imidazole-4-carboxamide(2-) + (6S)-5,6,7,8-tetrahydrofolate in the intracellular. 10-Formyltetrahydrofolate:5'-phosphoribosyl-5-amino-4-imidazolecarboxamide formyltransferase (EC 2.1.2.3), encoded by EC55989_4491 or EC55989_2027 or EC55989_2785 or MetaCyc_GJOM_4565_MONOMER.
- ATP + 5-amino-1-(5-phospho-D-ribosyl)imidazole-4-carboxamide(2-) + formate <-> 5-formamido-1-(5-phospho-D-ribosyl)imidazole-4-carboxamide(2-) + ADP + phosphate in the intracellular. 5-formaminoimidazole-4-carboxamide-1-beta-D-ribofuranosyl 5'-monophosphate synthetase (EC 6.3.4.-), encoded by EC55989_4491.
- H(+) + N(2)-formyl-N(1)-(5-phospho-D-ribosyl)glycinamide(2-) + (6S)-5,6,7,8-tetrahydrofolate <-> 10-formyltetrahydrofolate(2-) + N(1)-(5-phospho-D-ribosyl)glycinamide(1-) in the intracellular. 10-Formyltetrahydrofolate:5'-phosphoribosylglycinamide formyltransferase (EC 2.1.2.2), encoded by EC55989_2027 or EC55989_2785 or EC55989_4491 or MetaCyc_GJOM_2839_MONOMER.
- H(+) + N(1)-(5-phospho-D-ribosyl)glycinamide(1-) + ADP + phosphate <-> glycine + ATP + 5-phosphonato-D-ribosylaminium(1-) in the intracellular. 5-Phospho-D-ribosylamine:glycine ligase (ADP-forming) (EC 6.3.4.13), encoded by EC55989_4490 or MetaCyc_GJOM_4564_MONOMER.
- hypoxanthine + D-ribose 5-phosphate <-> IMP(2-) + H2O in the intracellular. 5'-Inosinate phosphoribohydrolase (EC 3.2.2.12), encoded by EC55989_0118.
- 9H-xanthine + 5-phosphoribosyl diphosphate <-> diphosphate(3-) + 5'-xanthylate(2-) in the intracellular. XMP:pyrophosphate phosphoribosyltransferase (EC 2.4.2.22, 2.4.2.8), encoded by EC55989_0118 or EC55989_0262 or MetaCyc_GJOM_269_MONOMER.
- guanine + 5-phosphoribosyl diphosphate <-> diphosphate(3-) + GMP(3-) in the intracellular. GMP:diphosphate 5-phospho-alpha-D-ribosyltransferase (EC 2.4.2.22, 2.4.2.7, 2.4.2.8), encoded by EC55989_0118 or EC55989_0262 or EC55989_0482 or MetaCyc_GJOM_123_MONOMER.
- guanosine + phosphate <-> GMP(3-) + H2O in the intracellular. Guanosine 5'-monophosphate phosphohydrolase (EC 3.1.3.1, 3.1.3.2, 3.1.3.25, 3.1.3.31, 3.1.3.5, 3.1.3.6, 3.6.1.11), encoded by EC55989_0493 or EC55989_2535 or EC55989_3016 or EC55989_5035.
- H(+) + GMP(3-) + ADP <-> ATP + guanosine in the intracellular. ATP:guanosine 5'-phosphotransferase (EC 2.7.1.73), encoded by EC55989_0490 or MetaCyc_GJOM_495_MONOMER.
- guanine + alpha-D-ribose 1-phosphate(2-) <-> guanosine + phosphate in the intracellular. guanosine:phosphate alpha-D-ribosyltransferase (EC 2.4.2.1, 2.4.2.15), encoded by EC55989_5046 or MetaCyc_GJOM_2750_MONOMER or MetaCyc_GJOM_5121_MONOMER.
- H2O + guanosine <-> guanine + beta-D-ribose in the intracellular. Guanosine ribohydrolase (EC 3.2.2.1, 3.2.2.2, 3.2.2.8), encoded by EC55989_2415.
- H2O + inosine <-> hypoxanthine + beta-D-ribose in the intracellular. Inosine ribohydrolase (EC 3.2.2.1, 3.2.2.2, 3.2.2.8), encoded by EC55989_2415.
- H2O + adenosine <-> adenine + beta-D-ribose in the intracellular. Adenosine ribohydrolase (EC 3.2.2.1, 3.2.2.7, 3.2.2.8), encoded by EC55989_2415 or EC55989_5046.
- adenine + D-ribose 5-phosphate <-> AMP + H2O in the intracellular. AMP phosphoribohydrolase (EC 3.2.2.4), encoded by EC55989_2219 or MetaCyc_GJOM_2265_MONOMER.
- adenosine + phosphate <-> adenine + alpha-D-ribose 1-phosphate(2-) in the intracellular. Adenosine:phosphate alpha-D-ribosyltransferase (EC 2.4.2.1, 2.4.2.28), encoded by EC55989_5046 or EC55989_2415 or MetaCyc_GJOM_2750_MONOMER or MetaCyc_GJOM_5121_MONOMER.
- alpha-D-ribose 1-phosphate(2-) <-> D-ribose 5-phosphate in the intracellular. D-Ribose 1,5-phosphomutase (EC 5.4.2.2, 5.4.2.7), encoded by EC55989_5045 or EC55989_0675 or MetaCyc_GJOM_3858_MONOMER or MetaCyc_GJOM_5120_MONOMER.
- H(+) + AMP + 5-phosphoribosyl diphosphate <-> ATP + D-ribose 5-phosphate in the intracellular. ATP:D-ribose-5-phosphate diphosphotransferase (EC 2.7.6.1), encoded by EC55989_1303 or MetaCyc_GJOM_1327_MONOMER.
- H2O + ADP-D-ribose <-> 2 H(+) + AMP + D-ribose 5-phosphate in the intracellular. ADP-ribose ribophosphohydrolase (EC 3.6.1.-, 3.6.1.13, 3.6.1.21, 3.6.1.53), encoded by EC55989_3450 or EC55989_3802 or MetaCyc_GJOM_3875_MONOMER or MetaCyc_GJOM_3517_MONOMER.
- 9H-xanthine + alpha-D-ribose 1-phosphate(2-) <-> xanthosine + phosphate in the intracellular. Xanthosine:orthophosphate ribosyltransferase (EC 2.4.2.-, 2.4.2.1), encoded by EC55989_5046 or EC55989_2696 or MetaCyc_GJOM_2750_MONOMER or MetaCyc_GJOM_5121_MONOMER.
- H2O + 5'-xanthylate(2-) <-> xanthosine + phosphate in the intracellular. Xanthosine 5'-phosphate phosphohydrolase (EC 3.1.3.5), encoded by EC55989_0493 or EC55989_2535 or EC55989_3016 or EC55989_5035.
- hypoxanthine + alpha-D-ribose 1-phosphate(2-) <-> inosine + phosphate in the intracellular. inosine:phosphate alpha-D-ribosyltransferase (EC 2.4.2.1, 2.4.2.15, 2.4.2.44), encoded by EC55989_5046 or MetaCyc_GJOM_2750_MONOMER or MetaCyc_GJOM_5121_MONOMER.
- H2O + hypoxanthine + NAD(+) <-> H(+) + NADH(2-) + 9H-xanthine in the intracellular. hypoxanthine:NAD+ oxidoreductase (EC 1.1.1.204, 1.17.1.4), encoded by EC55989_0289 or EC55989_0290 or EC55989_0291 or EC55989_3153 or EC55989_3154 or EC55989_3155 or MetaCyc_GJOM_3221_MONOMER or MetaCyc_GJOM_3222_MONOMER or MetaCyc_GJOM_3223_MONOMER.
- H(+) + NADH(2-) + oxalurate <-> (-)-ureidoglycolate + NAD(+) in the intracellular. (S)-Ureidoglycolate:NAD+ oxidoreductase (EC 1.1.1.154), encoded by EC55989_0531.
- H(+) + NADH(2-) + 7,9-dihydro-1H-purine-2,6,8(3H)-trione <-> 9H-xanthine + H2O + NAD(+) in the intracellular. xanthine:NAD+ oxidoreductase (EC 1.1.1.204, 1.17.1.4), encoded by EC55989_0289 or EC55989_0290 or EC55989_0291 or EC55989_3153 or EC55989_3154 or EC55989_3155.
- H(+) + H2O + guanine <-> NH4(+) + 9H-xanthine in the intracellular. Guanine aminohydrolase (EC 3.5.4.3), encoded by EC55989_3170 or MetaCyc_GJOM_3238_MONOMER.
- 2 H(+) + H2O + (-)-ureidoglycolate <-> CO(2) + 2 NH4(+) + glyoxylate in the intracellular. (S)-ureidoglycolate amidohydrolase (decarboxylating) (EC 3.5.3.19), encoded by EC55989_0520 or MetaCyc_GJOM_527_MONOMER.
- 2 H(+) + carbamoyl phosphate(2-) + ADP <-> CO(2) + NH4(+) + ATP in the intracellular. ATP:carbamate phosphotransferase (EC 2.7.2.2), encoded by EC55989_0325 or EC55989_0535 or EC55989_3161 or MetaCyc_GJOM_331_MONOMER or MetaCyc_GJOM_542_MONOMER or MetaCyc_GJOM_3229_MONOMER.
- H2O + hypoxanthine + dioxygen <-> 9H-xanthine + hydrogen peroxide in the intracellular. Hypoxanthine:oxygen oxidoreductase (EC 1.17.1.4, 1.17.3.2, 1.2.3.11), encoded by EC55989_0289 or EC55989_0290 or EC55989_0291 or EC55989_3153 or EC55989_3154 or EC55989_3155.
- hydrogen peroxide + 7,9-dihydro-1H-purine-2,6,8(3H)-trione <-> 9H-xanthine + H2O + dioxygen in the intracellular. Xanthine:oxygen oxidoreductase (EC 1.17.3.2), encoded by EC55989_0289 or EC55989_0290 or EC55989_0291 or EC55989_3153 or EC55989_3154 or EC55989_3155.
- H(+) + oxalurate + NADPH <-> (-)-ureidoglycolate + NADP(+) in the intracellular. (S)-Ureidoglycolate:NADP+ oxidoreductase (EC 1.1.1.154), encoded by EC55989_0531 or MetaCyc_GJOM_538_MONOMER.
- H2O + allantoate <-> urea + (-)-ureidoglycolate in the intracellular. Allantoate amidinohydrolase (EC 3.5.3.4), encoded by MetaCyc_GJOM_537_MONOMER.
- H2O + GTP <-> H(+) + diphosphate(3-) + GMP(3-) in the intracellular. GTP diphosphohydrolase (diphosphate-forming) (EC 3.5.4.25, 3.6.1.19, 3.6.1.55, 3.6.1.8, 3.6.1.9), encoded by EC55989_3056 or EC55989_3247.
- H(+) + ATP + sulfate <-> diphosphate(3-) + adenosine 5'-phosphosulfate in the intracellular. ATP:sulfate adenylyltransferase (EC 2.7.7.4), encoded by EC55989_3024 or EC55989_3025 or MetaCyc_GJOM_3087_MONOMER or MetaCyc_GJOM_3088_MONOMER.
- H(+) + 3'-phosphoadenosine-5'-phosphosulfate + ADP <-> adenosine 5'-phosphosulfate + ATP in the intracellular. ATP:adenylylsulfate 3'-phosphotransferase (EC 2.7.1.25), encoded by EC55989_3023 or EC55989_4774 or MetaCyc_GJOM_3086_MONOMER.
- H(+) + diphosphate(3-) + 5'-xanthylate(2-) <-> XTP(3-) + H2O in the intracellular. XTP pyrophosphohydrolase (EC 3.6.1.-, 3.6.1.19), encoded by EC55989_3247.
- H2O + ATP <-> H(+) + diphosphate(3-) + AMP in the intracellular. ATP diphosphohydrolase (diphosphate-forming) (EC 3.6.1.8, 6.5.1.1, 6.5.1.3), encoded by EC55989_3056.
- dITP + H2O <-> H(+) + diphosphate(3-) + dIMP in the intracellular. 2'-Deoxyinosine-5'-triphosphate pyrophosphohydrolase (EC 3.6.1.-, 3.6.1.19), encoded by EC55989_3247.
- diphosphate(3-) + 3',5'-cyclic GMP(1-) <-> GTP in the intracellular. GTP diphosphate-lyase (cyclizing; 3',5'-cyclic-GMP-forming) (EC 4.6.1.1, 4.6.1.2), encoded by EC55989_4276.
- 5-phosphoribosyl diphosphate + 5-amino-4-imidazolecarboxyamide <-> diphosphate(3-) + 5-amino-1-(5-phospho-D-ribosyl)imidazole-4-carboxamide(2-) in the intracellular. 1-(5'-Phosphoribosyl)-5-amino-4-imidazolecarboxamide:pyrophosphate phosphoribosyltransferase (EC 2.4.2.7), encoded by EC55989_0482.
- (2S)-2-[5-amino-1-(5-O-phosphonato-beta-D-ribosyl)imidazole-4-carboxamido]succinate <-> 5-amino-1-(5-phospho-D-ribosyl)imidazole-4-carboxamide(2-) + fumarate(2-) in the intracellular. 1-(5'-Phosphoribosyl)-5-amino-4-(N-succinocarboxamide)-imidazole AMP-lyase (EC 4.3.2.2), encoded by EC55989_1244 or MetaCyc_GJOM_1268_MONOMER.
- H(+) + GTP + ADP <-> ATP + GDP(2-) in the intracellular. ATP:GDP phosphotransferase (EC 2.7.4.6, 2.7.4.8), encoded by EC55989_2803 or EC55989_1843 or EC55989_2033.
- H(+) + H2O + GTP <-> H(+) + GDP(2-) + phosphate in the intracellular. GTP phosphohydrolase (EC 3.6.1.15, 3.6.1.3, 3.6.1.5, 3.6.5.-, 3.6.5.1, 3.6.5.2, 3.6.5.3, 3.6.5.4, 3.6.5.5, 3.6.5.6, 3.6.5.n1), encoded by MetaCyc_GJOM_3425_MONOMER or MetaCyc_GJOM_3675_MONOMER or MetaCyc_GJOM_4802_MONOMER.
- H(+) + (2S)-2-[5-amino-1-(5-O-phosphonato-beta-D-ribosyl)imidazole-4-carboxamido]succinate + ADP + phosphate <-> ATP + L-aspartate(1-) + 5-amino-1-(5-phosphonato-D-ribosyl)imidazole-4-carboxylate in the intracellular. 1-(5-Phosphoribosyl)-5-amino-4-carboxyimidazole:L-aspartate ligase (ADP-forming) (EC 6.3.2.6), encoded by EC55989_2759 or MetaCyc_GJOM_2813_MONOMER.
- 5-amino-1-(5-phosphonato-D-ribosyl)imidazole-4-carboxylate <-> 5-carboxylatoamino-1-(5-O-phosphonato-D-ribosyl)imidazole(3-) in the intracellular. 5-carboxyamino-1-(5-phospho-D-ribosyl)imidazole carboxymutase (EC 5.4.99.18), encoded by EC55989_0537 or MetaCyc_GJOM_544_MONOMER.
- ATP + ADP <-> ATP + ADP in the intracellular. ATP:ADP phosphatransferase (EC 2.4.2.12, 2.7.4.6, 3.6.4.10), encoded by EC55989_2803 or EC55989_1843 or EC55989_2033.
- AMP + ATP <-> 2 ADP in the intracellular. ATP:AMP phosphotransferase (EC 2.7.4.3), encoded by EC55989_0487 or MetaCyc_GJOM_492_MONOMER.
- H(+) + ATP + IDP <-> ITP(3-) + ADP in the intracellular. ATP:IDP phosphotransferase (EC 2.7.4.6), encoded by EC55989_2803.
- H2O + Allantoin <-> H(+) + allantoate in the intracellular. Allantoin amidohydrolase (EC 3.5.2.5), encoded by EC55989_0526 or MetaCyc_GJOM_533_MONOMER.
- H(+) + 5-hydroxy-2-oxo-4-ureido-2,5-dihydro-1H-imidazole-5-carboxylate <-> 5-hydroxyisouric acid + H2O in the intracellular. 5-hydroxyisourate amidohydrolase (EC 3.5.2.17), encoded by EC55989_2196.
- 2 H(+) + guanosine 3',5'-bis(diphosphate) + phosphate <-> H(+) + guanosine 3'-diphosphate 5'-triphosphate + H2O in the intracellular. guanosine 3'-diphosphate 5'-triphosphate 5'-phosphohydrolase (EC 3.6.1.11, 3.6.1.40), encoded by EC55989_2787 or EC55989_4250 or MetaCyc_GJOM_4319_MONOMER.
- H(+) + AMP + guanosine 3'-diphosphate 5'-triphosphate <-> ATP + GTP in the intracellular. ATP:GTP 3'-diphosphotransferase (EC 2.7.6.5), encoded by EC55989_3059 or MetaCyc_GJOM_3121_MONOMER or MetaCyc_GJOM_4183_MONOMER.
- 2 H(+) + 2 ADP <-> P(1),P(4)-bis(5'-adenosyl) tetraphosphate(4-) + H2O in the intracellular. P1,P4-bis(5'-adenosyl)-tetraphosphate nucleotidebisphosphohydrolase (EC 3.6.1.41), encoded by EC55989_0049 or MetaCyc_GJOM_49_MONOMER.
- H2O + 2',3'-cyclic GMP <-> H(+) + 3'-GMP in the intracellular. 2',3'-Cyclic GMP 3'-nucleotidohydrolase (EC 3.1.4.16), encoded by EC55989_4773.
- H2O + 2',3'-cyclic AMP <-> H(+) + 3'-AMP in the intracellular. 2',3'-Cyclic AMP 3'-nucleotidohydrolase (EC 3.1.4.16), encoded by EC55989_4773.
- H2O + ATP <-> H(+) + ADP + phosphate in the intracellular. ATP phosphohydrolase (EC 3.6.3.6), encoded by EC55989_3056 or MetaCyc_GJOM_1029_MONOMER or MetaCyc_GJOM_2420_MONOMER or MetaCyc_GJOM_3337_MONOMER or MetaCyc_GJOM_4289_MONOMER or MetaCyc_GJOM_4797_MONOMER or MetaCyc_GJOM_4893_MONOMER.
- dIDP + ATP <-> dITP + ADP in the intracellular. ATP:dIDP phosphotransferase (EC 2.7.4.6), encoded by EC55989_2803.
- H(+) + AMP + ADP <-> adenosine + ATP in the intracellular. ATP:adenosine 5'-phosphotransferase (EC 2.7.1.20, 2.7.1.74), encoded by EC55989_0493 or EC55989_2535 or EC55989_3016 or EC55989_5035.
- adenosine + phosphate <-> AMP + H2O in the intracellular. Adenosine 5'-monophosphate phosphohydrolase (EC 3.1.3.1, 3.1.3.2, 3.1.3.31, 3.1.3.5, 3.1.3.6, 3.6.1.11, 3.6.1.5, 3.6.1.9), encoded by EC55989_0493 or EC55989_2535 or EC55989_3016 or EC55989_5035 or MetaCyc_GJOM_498_MONOMER.